One subsystem of E. coli iJR904 (bioasp/meneco-pp), a genome-scale metabolic model of an organism or community that the file does not name: 8 reactions.
The model file names no subsystems; reactions are grouped by the subsystem or pathway that their identifiers have in BiGG, VMH, KEGG or MetaCyc, so a group may be only a fragment of its pathway.

reaction | equation | compartment | EC | gene rule | PMID
Glucose 6-phosphate dehydrogenase | D-Glucose 6-phosphate + Nicotinamide adenine dinucleotide phosphate <-> H+ + Nicotinamide adenine dinucleotide phosphate - reduced + 6-phospho-D-glucono-1,5-lactone | cytosol | 1.1.1.363, 1.1.1.49 | - | -
6-phosphogluconolactonase | 6-phospho-D-glucono-1,5-lactone + H2O -> H+ + 6-Phospho-D-gluconate | cytosol | 3.1.1.31 | - | -
6-phosphogluconate dehydratase | 6-Phospho-D-gluconate -> 2-Dehydro-3-deoxy-D-gluconate 6-phosphate + H2O | cytosol | 4.2.1.12 | - | -
Ribose-5-phosphate isomerase | Alpha-D-Ribose 5-phosphate <-> ru5p-D | cytosol | 5.3.1.6 | - | -
Ribulose 5-phosphate 3-epimerase | ru5p-D <-> xu5p-D | cytosol | 5.1.3.1 | - | -
Transketolase | Alpha-D-Ribose 5-phosphate + xu5p-D <-> Sedoheptulose 7-phosphate + Glyceraldehyde 3-phosphate | cytosol | 2.2.1.1 | - | -
Transaldolase | Glyceraldehyde 3-phosphate + Sedoheptulose 7-phosphate <-> D-Fructose 6-phosphate + D-Erythrose 4-phosphate | cytosol | 2.2.1.2 | - | -
Transketolase | D-Erythrose 4-phosphate + xu5p-D <-> D-Fructose 6-phosphate + Glyceraldehyde 3-phosphate | cytosol | 2.2.1.1 | - | -

Subsystem: Pentose phosphate pathway